Path2Models BMID000000141840: Taurine and hypotaurine metabolism
Organism: Thermofilum pendens (strain Hrk 5)
1 reaction and 6 genes.
The model assigns no subsystems; reactions are grouped by the KEGG pathway of their KEGG reaction, so a group may be only a fragment of its pathway. Arrows are two-way because the pipeline did not curate directions.

1. L-glutamate:NAD+ oxidoreductase (deaminating) (MNXR32818_i), EC 1.4.1.2, 1.4.1.3, 1.4.1.4
   H2O + NAD(+) + L-glutamate <=> H(+) + NADH(2-) + NH4(+) + 2-oxoglutarate  (intracellular)
   Genes: TPEN_RS04340 or TPEN_RS00410 or TPEN_RS01270 or TPEN_RS07255 or TPEN_RS08495 or TPEN_RS09005